Biosynthesis of amino acids - Sphingopyxis sp. OPL5
KEGG pathway spog01230
Organism: Sphingopyxis sp. OPL5 (Prokaryotes > Bacteria > Alphaproteobacteria > Sphingopyxis)
Projected from a reference pathway through KEGG orthologs, so not all of it need apply to this organism.
Only part of this genome's gene assignments is listed here.
Class: Pathway map

[Valine/isoleucine biosynthesis, pyruvate => valine / 2-oxobutanoate => isoleucine (module M00019, complete in this genome)]
1. Pyruvate => (S)-2-Acetolactate. (S)-2-Acetolactate + CO2 <=> 2 Pyruvate (R00226, EC 2.2.1.6). Catalysed by acetolactate synthase I/III small subunit: ilvN (EEB18_003190).
2. (S)-2-Acetolactate <=> 3-Hydroxy-3-methyl-2-oxobutanoic acid (R05071, EC 1.1.1.86). Catalysed by ketol-acid reductoisomerase: ilvC (EEB18_003195).
3. 3-Hydroxy-3-methyl-2-oxobutanoic acid => (R)-2,3-Dihydroxy-3-methylbutanoate. (R)-2,3-Dihydroxy-3-methylbutanoate + NADP+ <=> 3-Hydroxy-3-methyl-2-oxobutanoic acid + NADPH + H+ (R04440, EC 1.1.1.86). Catalysed by ketol-acid reductoisomerase: ilvC.
- Alternative to steps 2-3: (S)-2-Acetolactate => (R)-2,3-Dihydroxy-3-methylbutanoate. (R)-2,3-Dihydroxy-3-methylbutanoate + NADP+ <=> (S)-2-Acetolactate + NADPH + H+ (R04439, EC 1.1.1.86). Catalysed by ketol-acid reductoisomerase: ilvC.
4. (R)-2,3-Dihydroxy-3-methylbutanoate => 3-Methyl-2-oxobutanoic acid. (R)-2,3-Dihydroxy-3-methylbutanoate <=> 3-Methyl-2-oxobutanoic acid + H2O (R04441, EC 4.2.1.9). Catalysed by dihydroxy-acid dehydratase: ilvD (EEB18_020855).
5. 3-Methyl-2-oxobutanoic acid <=> L-Valine. Reaction R01214.
6. New starting compound: 2-Oxobutanoate => (S)-2-Aceto-2-hydroxybutanoate. Pyruvate + 2-Oxobutanoate <=> (S)-2-Aceto-2-hydroxybutanoate + CO2 (R08648, EC 2.2.1.6). Catalysed by acetolactate synthase I/III small subunit: ilvN.
7. (S)-2-Aceto-2-hydroxybutanoate <=> (R)-3-Hydroxy-3-methyl-2-oxopentanoate (R05069, EC 1.1.1.86). Catalysed by ketol-acid reductoisomerase: ilvC.
8. (R)-3-Hydroxy-3-methyl-2-oxopentanoate => (R)-2,3-Dihydroxy-3-methylpentanoate. (R)-2,3-Dihydroxy-3-methylpentanoate + NADP+ <=> (R)-3-Hydroxy-3-methyl-2-oxopentanoate + NADPH + H+ (R05068, EC 1.1.1.86). Catalysed by ketol-acid reductoisomerase: ilvC.
9. (R)-2,3-Dihydroxy-3-methylpentanoate => (S)-3-Methyl-2-oxopentanoic acid. (R)-2,3-Dihydroxy-3-methylpentanoate <=> (S)-3-Methyl-2-oxopentanoic acid + H2O (R05070, EC 4.2.1.9). Catalysed by dihydroxy-acid dehydratase: ilvD.
10. (S)-3-Methyl-2-oxopentanoic acid <=> L-Isoleucine. Reaction R02199.

[Histidine biosynthesis, PRPP => histidine (module M00026, complete in this genome)]
1. 5-Phospho-alpha-D-ribose 1-diphosphate => 1-(5-Phospho-D-ribosyl)-ATP. Reaction R01071.
2. 1-(5-Phospho-D-ribosyl)-ATP => Phosphoribosyl-AMP. 1-(5-Phospho-D-ribosyl)-ATP + H2O <=> Phosphoribosyl-AMP + Diphosphate (R04035, EC 3.6.1.31). Catalysed by phosphoribosyl-ATP pyrophosphohydrolase: EEB18_011485.
3. Phosphoribosyl-AMP => 5-(5-Phospho-D-ribosylaminoformimino)-1-(5-phosphoribosyl)-imidazole-4-carboxamide. Phosphoribosyl-AMP + H2O <=> 5-(5-Phospho-D-ribosylaminoformimino)-1-(5-phosphoribosyl)-imidazole-4-carboxamide (R04037, EC 3.5.4.19). Catalysed by phosphoribosyl-AMP cyclohydrolase: hisI (EEB18_019615).
4. 5-(5-Phospho-D-ribosylaminoformimino)-1-(5-phosphoribosyl)-imidazole-4-carboxamide <=> N-(5'-Phospho-D-1'-ribulosylformimino)-5-amino-1-(5''-phospho-D-ribosyl)-4-imidazolecarboxamide (R04640, EC 5.3.1.16). Catalysed by phosphoribosylformimino-5-aminoimidazole carboxamide ribotide isomerase: hisA (EEB18_008165).
5. N-(5'-Phospho-D-1'-ribulosylformimino)-5-amino-1-(5''-phospho-D-ribosyl)-4-imidazolecarboxamide => D-erythro-1-(Imidazol-4-yl)glycerol 3-phosphate. N-(5'-Phospho-D-1'-ribulosylformimino)-5-amino-1-(5''-phospho-D-ribosyl)-4-imidazolecarboxamide + L-Glutamine <=> D-erythro-1-(Imidazol-4-yl)glycerol 3-phosphate + 1-(5'-Phosphoribosyl)-5-amino-4-imidazolecarboxamide + L-Glutamate (R04558, EC 4.3.2.10). Catalysed by imidazole glycerol-phosphate synthase subunit HisF: hisF (EEB18_008160), hisF (EEB18_018880); imidazole glycerol-phosphate synthase subunit HisH: hisH (EEB18_008170), hisH (EEB18_018855).
6. D-erythro-1-(Imidazol-4-yl)glycerol 3-phosphate => 3-(Imidazol-4-yl)-2-oxopropyl phosphate. D-erythro-1-(Imidazol-4-yl)glycerol 3-phosphate <=> 3-(Imidazol-4-yl)-2-oxopropyl phosphate + H2O (R03457, EC 4.2.1.19). Catalysed by imidazoleglycerol-phosphate dehydratase: hisB (EEB18_008175).
7. 3-(Imidazol-4-yl)-2-oxopropyl phosphate => L-Histidinol phosphate. Reaction R03243.
8. L-Histidinol phosphate => L-Histidinol. L-Histidinol phosphate + H2O <=> L-Histidinol + Orthophosphate (R03013, EC 3.1.3.15). Catalysed by histidinol-phosphatase: hisN (EEB18_010115).
9. L-Histidinol => L-Histidinal. L-Histidinol + NAD+ <=> L-Histidinal + NADH + H+ (R03012, EC 1.1.1.23). Catalysed by histidinol dehydrogenase: hisD (EEB18_004530).
10. L-Histidinal => L-Histidine. L-Histidinal + H2O + NAD+ <=> L-Histidine + NADH + H+ (R01163, EC 1.1.1.23). Catalysed by histidinol dehydrogenase: hisD.

[Glycolysis, core module involving three-carbon compounds (module M00002, complete in this genome)]
1. Glycerone phosphate <=> D-Glyceraldehyde 3-phosphate. Reaction R01015.
2. D-Glyceraldehyde 3-phosphate <=> 3-Phospho-D-glyceroyl phosphate. D-Glyceraldehyde 3-phosphate + Orthophosphate + NAD+ <=> 3-Phospho-D-glyceroyl phosphate + NADH + H+ (R01061, EC 1.2.1.12). Catalysed by glyceraldehyde 3-phosphate dehydrogenase (phosphorylating): gap (EEB18_018145).
3. 3-Phospho-D-glyceroyl phosphate <=> 3-Phospho-D-glycerate. Reaction R01512.
4. 3-Phospho-D-glycerate <=> 2-Phospho-D-glycerate. 2-Phospho-D-glycerate <=> 3-Phospho-D-glycerate (R01518, EC 5.4.2.11). Catalysed by 2,3-bisphosphoglycerate-dependent phosphoglycerate mutase: gpmA (EEB18_010590).
5. 2-Phospho-D-glycerate <=> Phosphoenolpyruvate. 2-Phospho-D-glycerate <=> Phosphoenolpyruvate + H2O (R00658, EC 4.2.1.11). Catalysed by enolase 1/2/3: eno (EEB18_000570), eno (EEB18_019890).
6. Phosphoenolpyruvate => Pyruvate. ATP + Pyruvate <=> ADP + Phosphoenolpyruvate (R00200, EC 2.7.1.40). Catalysed by pyruvate kinase: pyk (EEB18_006030).

[Pentose phosphate pathway, non-oxidative phase, fructose-6P => ribose-5P (module M00007, complete in this genome)]
1. D-Fructose 6-phosphate + D-Glyceraldehyde 3-phosphate <=> D-Erythrose 4-phosphate + D-Xylulose 5-phosphate (R01067, EC 2.2.1.1). Catalysed by transketolase: tkt (EEB18_018140).
2. D-Erythrose 4-phosphate + D-Fructose 6-phosphate <=> Sedoheptulose 7-phosphate + D-Glyceraldehyde 3-phosphate. Sedoheptulose 7-phosphate + D-Glyceraldehyde 3-phosphate <=> D-Erythrose 4-phosphate + D-Fructose 6-phosphate (R08575, EC 2.2.1.2). Catalysed by transaldolase: fsa (EEB18_006370).
3. Sedoheptulose 7-phosphate + D-Glyceraldehyde 3-phosphate <=> D-Ribose 5-phosphate + D-Xylulose 5-phosphate (R01641, EC 2.2.1.1). Catalysed by transketolase: tkt.
4. D-Xylulose 5-phosphate <=> D-Ribulose 5-phosphate. Reaction R01529.
5. D-Ribulose 5-phosphate <=> D-Ribose 5-phosphate. D-Ribose 5-phosphate <=> D-Ribulose 5-phosphate (R01056, EC 5.3.1.6). Catalysed by ribose 5-phosphate isomerase B: rpiB (EEB18_000700).

[Tryptophan biosynthesis, chorismate => tryptophan (module M00023, complete in this genome)]
1. Chorismate => Anthranilate. Chorismate + Ammonia <=> Anthranilate + Pyruvate + H2O (R00985, EC 4.1.3.27). Catalysed by anthranilate synthase component I: trpE (EEB18_020965). Alternatively: Chorismate + L-Glutamine <=> Anthranilate + Pyruvate + L-Glutamate (R00986, EC 4.1.3.27). Catalysed by anthranilate synthase component I: trpE.
2. Anthranilate => N-(5-Phospho-D-ribosyl)anthranilate. Reaction R01073.
3. N-(5-Phospho-D-ribosyl)anthranilate => 1-(2-Carboxyphenylamino)-1-deoxy-D-ribulose 5-phosphate. Reaction R03509.
4. 1-(2-Carboxyphenylamino)-1-deoxy-D-ribulose 5-phosphate => Indoleglycerol phosphate. 1-(2-Carboxyphenylamino)-1-deoxy-D-ribulose 5-phosphate <=> Indoleglycerol phosphate + CO2 + H2O (R03508, EC 4.1.1.48). Catalysed by indole-3-glycerol phosphate synthase: trpC (EEB18_020990).
5. Indoleglycerol phosphate => L-Tryptophan. Reaction R02722.

[Urea cycle (module M00029, partly present)]
1. Ammonia => Carbamoyl phosphate. Reaction R00149.
2. Carbamoyl phosphate + L-Ornithine => L-Citrulline. Carbamoyl phosphate + L-Ornithine <=> Orthophosphate + L-Citrulline (R01398, EC 2.1.3.3). Catalysed by ornithine carbamoyltransferase: argF (EEB18_017775).
3. L-Citrulline + L-Aspartate => N-(L-Arginino)succinate. Reaction R01954.
4. N-(L-Arginino)succinate => L-Arginine + Fumarate. N-(L-Arginino)succinate <=> Fumarate + L-Arginine (R01086, EC 4.3.2.1). Catalysed by argininosuccinate lyase: argH (EEB18_014870).
5. L-Arginine => L-Ornithine + Urea. L-Arginine + H2O <=> L-Ornithine + Urea (R00551, EC 3.5.3.1). Catalysed by arginase: speB (EEB18_003560).

[Isoleucine biosynthesis, pyruvate => 2-oxobutanoate (module M00535, partly present)]
1. Pyruvate => (R)-2-Methylmalate. Reaction R07399.
2. (R)-2-Methylmalate => 2-Methylmaleate. (R)-2-Methylmalate <=> 2-Methylmaleate + H2O (R03896, EC 4.2.1.35). Catalysed by 3-isopropylmalate/(R)-2-methylmalate dehydratase large subunit: leuC (EEB18_014115), leuC (EEB18_019930); 3-isopropylmalate/(R)-2-methylmalate dehydratase small subunit: leuD (EEB18_014110), leuD (EEB18_019925).
3. 2-Methylmaleate => D-erythro-3-Methylmalate. 2-Methylmaleate + H2O <=> D-erythro-3-Methylmalate (R03898, EC 4.2.1.35). Catalysed by 3-isopropylmalate/(R)-2-methylmalate dehydratase large subunit: leuC; 3-isopropylmalate/(R)-2-methylmalate dehydratase small subunit: leuD.
4. D-erythro-3-Methylmalate => 2-Oxobutanoate. 2-Oxobutanoate + CO2 + NADH + H+ <=> D-erythro-3-Methylmalate + NAD+ (R00994, EC 1.1.1.85). Catalysed by 3-isopropylmalate dehydrogenase: leuB (EEB18_019255).

[Serine biosynthesis, glycerate-3P => serine (module M00020, partly present)]
1. 3-Phospho-D-glycerate <=> 3-Phosphonooxypyruvate. 3-Phospho-D-glycerate + NAD+ <=> 3-Phosphonooxypyruvate + NADH + H+ (R01513, EC 1.1.1.95). Catalysed by D-3-phosphoglycerate dehydrogenase / 2-oxoglutarate reductase: EEB18_005630.
2. 3-Phosphonooxypyruvate <=> O-Phospho-L-serine. Reaction R04173.
3. O-Phospho-L-serine => L-Serine. O-Phospho-L-serine + H2O <=> L-Serine + Orthophosphate (R00582, EC 3.1.3.3). Catalysed by phosphoserine phosphatase: serB (EEB18_003175).

[Further reactions]
- L-Aspartate => 4-Phospho-L-aspartate. ATP + L-Aspartate <=> ADP + 4-Phospho-L-aspartate (R00480, EC 2.7.2.4). Catalysed by aspartate kinase: EEB18_016555.
- 2,3,4,5-Tetrahydrodipicolinate => N-Succinyl-2-L-amino-6-oxoheptanedioate. Succinyl-CoA + 2,3,4,5-Tetrahydrodipicolinate + H2O <=> CoA + N-Succinyl-2-L-amino-6-oxoheptanedioate (R04365, EC 2.3.1.117). Catalysed by 2,3,4,5-tetrahydropyridine-2,6-dicarboxylate N-succinyltransferase: dapD (EEB18_010575).
- N-Succinyl-LL-2,6-diaminoheptanedioate => LL-2,6-Diaminoheptanedioate. N-Succinyl-LL-2,6-diaminoheptanedioate + H2O <=> Succinate + LL-2,6-Diaminoheptanedioate (R02734, EC 3.5.1.18). Catalysed by succinyl-diaminopimelate desuccinylase: dapE (EEB18_009145).
- L-Homoserine => O-Phospho-L-homoserine. ATP + L-Homoserine <=> ADP + O-Phospho-L-homoserine (R01771, EC 2.7.1.39). Catalysed by homoserine kinase type II: thrB (EEB18_021215).
- L-Cystathionine => L-Homocysteine. L-Cystathionine + H2O <=> L-Homocysteine + Ammonia + Pyruvate (R01286, EC 4.4.1.13). Catalysed by cysteine-S-conjugate beta-lyase: metC (EEB18_008440), metC (EEB18_012410).
- L-Homocysteine => L-Methionine. 5-Methyltetrahydrofolate + L-Homocysteine <=> Tetrahydrofolate + L-Methionine (R00946, EC 2.1.1.13). Catalysed by 5-methyltetrahydrofolate--homocysteine methyltransferase: metH (EEB18_015705).
- N-Acetyl-L-glutamate => N-Acetyl-L-glutamate 5-phosphate. ATP + N-Acetyl-L-glutamate <=> ADP + N-Acetyl-L-glutamate 5-phosphate (R02649, EC 2.7.2.8). Catalysed by acetylglutamate kinase: argB (EEB18_011330).
- N-Acetyl-L-glutamate 5-phosphate => N-Acetyl-L-glutamate 5-semialdehyde. N-Acetyl-L-glutamate 5-semialdehyde + Orthophosphate + NADP+ <=> N-Acetyl-L-glutamate 5-phosphate + NADPH + H+ (R03443, EC 1.2.1.38). Catalysed by N-acetyl-gamma-glutamyl-phosphate reductase: argC (EEB18_004680).
- 3-Dehydroshikimate => Shikimate. Shikimate + NADP+ <=> 3-Dehydroshikimate + NADPH + H+ (R02413, EC 1.1.1.25). Catalysed by shikimate dehydrogenase: aroE (EEB18_010645).
- Shikimate 3-phosphate => 5-O-(1-Carboxyvinyl)-3-phosphoshikimate. Phosphoenolpyruvate + Shikimate 3-phosphate <=> Orthophosphate + 5-O-(1-Carboxyvinyl)-3-phosphoshikimate (R03460, EC 2.5.1.19). Catalysed by 3-phosphoshikimate 1-carboxyvinyltransferase: aroA (EEB18_001280).
- 5-O-(1-Carboxyvinyl)-3-phosphoshikimate => Chorismate. 5-O-(1-Carboxyvinyl)-3-phosphoshikimate <=> Chorismate + Orthophosphate (R01714, EC 4.2.3.5). Catalysed by chorismate synthase: aroC (EEB18_005000).
- L-Threonine => 2-Oxobutanoate. L-Threonine <=> 2-Oxobutanoate + Ammonia (R00996, EC 4.3.1.19). Catalysed by threonine dehydratase: EEB18_015255, EEB18_020750.
- Citrate <=> Isocitrate (R01324, EC 4.2.1.3). Catalysed by aconitate hydratase A / 2-methylisocitrate dehydratase: acnA (EEB18_007450).
- L-Serine => O-Acetyl-L-serine. L-Serine + Acetyl-CoA <=> O-Acetyl-L-serine + CoA (R00586, EC 2.3.1.30). Catalysed by serine O-acetyltransferase: cysE (EEB18_000515), EEB18_007495.
- 3-Methyl-2-oxobutanoic acid => alpha-Isopropylmalate. alpha-Isopropylmalate + CoA <=> Acetyl-CoA + 3-Methyl-2-oxobutanoic acid + H2O (R01213, EC 2.3.3.13). Catalysed by 2-isopropylmalate synthase: leuA (EEB18_003260).
- alpha-Isopropylmalate => (2R,3S)-3-Isopropylmalate. (2R,3S)-3-Isopropylmalate <=> alpha-Isopropylmalate (R10170, EC 4.2.1.33). Catalysed by 3-isopropylmalate/(R)-2-methylmalate dehydratase large subunit: leuC; 3-isopropylmalate/(R)-2-methylmalate dehydratase small subunit: leuD.
- (2R,3S)-3-Isopropylmalate => 4-Methyl-2-oxopentanoate. (2R,3S)-3-Isopropylmalate + NAD+ <=> 4-Methyl-2-oxopentanoate + CO2 + NADH + H+ (R10052, EC 1.1.1.85). Catalysed by 3-isopropylmalate dehydrogenase: leuB.
- L-Glutamate => L-Glutamine. ATP + L-Glutamate + Ammonia <=> ADP + Orthophosphate + L-Glutamine (R00253, EC 6.3.1.2). Catalysed by glutamine synthetase: glnA (EEB18_013480).
- L-Glutamine => L-Glutamate. 2 L-Glutamate + NADP+ <=> L-Glutamine + 2-Oxoglutarate + NADPH + H+ (R00114, EC 1.4.1.13). Catalysed by glutamate synthase (NADPH) large chain: gltB (EEB18_016580).
- L-Serine => Pyruvate. L-Serine <=> Pyruvate + Ammonia (R00220, EC 4.3.1.19). Catalysed by threonine dehydratase: EEB18_015255, EEB18_020750.
- L-Histidinol => L-Histidine. L-Histidinol + 2 NAD+ + H2O <=> L-Histidine + 2 NADH + 2 H+ (R01158, EC 1.1.1.23). Catalysed by histidinol dehydrogenase: hisD.

[Modules complete in this genome]
- Valine/isoleucine biosynthesis, pyruvate => valine / 2-oxobutanoate => isoleucine (M00019)
- Cysteine biosynthesis, serine => cysteine (M00021)
- Shikimate pathway, phosphoenolpyruvate + erythrose-4P => chorismate (M00022)
- Tryptophan biosynthesis, chorismate => tryptophan (M00023)
- Histidine biosynthesis, PRPP => histidine (M00026)
- Ornithine biosynthesis, glutamate => ornithine (M00028)
- Citrate cycle, first carbon oxidation, oxaloacetate => 2-oxoglutarate (M00010)
- Glycolysis, core module involving three-carbon compounds (M00002)
- Pentose phosphate pathway, non-oxidative phase, fructose-6P => ribose-5P (M00007)
- Lysine biosynthesis, succinyl-DAP pathway, aspartate => lysine (M00016)
- Isoleucine biosynthesis, threonine => 2-oxobutanoate => isoleucine (M00570)
- Leucine biosynthesis, 2-oxoisovalerate => 2-oxoisocaproate (M00432)
